# Cardiolipin Biosynthesis CL(a-13:0/i-13:0/i-18:0/19:0) (SMP0379710, PW387225)

Organism: Homo sapiens
Category: Metabolite Pathway / Metabolic

## Summary
Cardiolipin (CL) is an important component of the inner mitochondrial membrane where it constitutes about 20% of the total lipid composition. It is essential for the optimal function of numerous enzymes that are involved in mitochondrial energy metabolism (Wikipedia). Cardiolipin biosynthesis occurs mainly in the mitochondria, but there also exists an alternative synthesis route for CDP-diacylglycerol that takes place in the endoplasmic reticulum. This second route may supplement this pathway. All membrane-localized enzymes are coloured dark green in the image. First, dihydroxyacetone phosphate (or glycerone phosphate) from glycolysis is used by the cytosolic enzyme glycerol-3-phosphate dehydrogenase [NAD(+)] to synthesize sn-glycerol 3-phosphate. Second, the mitochondrial outer membrane enzyme glycerol-3-phosphate acyltransferase esterifies an acyl-group to the sn-1 position of sn-glycerol 3-phosphate to form 1-acyl-sn-glycerol 3-phosphate (lysophosphatidic acid or LPA). Third, the enzyme 1-acyl-sn-glycerol-3-phosphate acyltransferase converts LPA into phosphatidic acid (PA or 1,2-diacyl-sn-glycerol 3-phosphate) by esterifying an acyl-group to the sn-2 position of the glycerol backbone. PA is then transferred to the inner mitochondrial membrane to continue cardiolipin synthesis. Fourth, magnesium-dependent phosphatidate cytidylyltransferase catalyzes the conversion of PA into CDP-diacylglycerol. Fifth, CDP-diacylglycerol--glycerol-3-phosphate 3-phosphatidyltransferase synthesizes phosphatidylglycerophosphate (PGP). Sixth, phosphatidylglycerophosphatase and protein-tyrosine phosphatase dephosphorylates PGP to form phosphatidylglycerol (PG). Last, cardiolipin synthase catalyzes the synthesis of cardiolipin by transferring a phosphatidyl group from a second CDP-diacylglycerol to PG. It requires a divalent metal cation cofactor.

## Reactions among these elements
1. Dihydroxyacetone phosphate + NADH => Glycerol 3-phosphate + NAD; catalyst: Glycerol-3-phosphate dehydrogenase [NAD(+)], cytoplasmic (GPD1)
2. Anteisotridecanoyl-CoA + Glycerol 3-phosphate => Coenzyme A + LysoPA(a-13:0/0:0); catalyst: Glycerol-3-phosphate acyltransferase (GPAM)
3. LysoPA(a-13:0/0:0) + Isotridecanoyl-CoA => PA(a-13:0/i-13:0) + Coenzyme A; catalyst: 1-Acyl-sn-glycerol-3-phosphate acyltransferase epsilon (AGPAT5)
4. Cytidine triphosphate + PA(a-13:0/i-13:0) => Pyrophosphate + CDP-DG(a-13:0/i-13:0); catalyst: Phosphatidate cytidylyltransferase 2 (CDS2)
5. CDP-DG(a-13:0/i-13:0) + Glycerol 3-phosphate => PGP(a-13:0/i-13:0) + Cytidine monophosphate; catalyst: CDP-diacylglycerol--glycerol-3-phosphate 3-phosphatidyltransferase, mitochondrial (PGS1)

## Proteins
Glycerol-3-phosphate dehydrogenase [NAD(+)], cytoplasmic (GPD1, P21695); 1-Acyl-sn-glycerol-3-phosphate acyltransferase epsilon (AGPAT5, Q9NUQ2); Phosphatidate cytidylyltransferase 2 (CDS2, O95674); CDP-diacylglycerol--glycerol-3-phosphate 3-phosphatidyltransferase, mitochondrial (PGS1, Q32NB8); Phosphatidylglycerophosphatase and protein-tyrosine phosphatase 1 (PTPMT1, Q8WUK0); Cardiolipin synthase (CRLS1, Q9UJA2); Glycerol-3-phosphate acyltransferase

## Genes in the diagram
GPAM

## Metabolites
Anteisotridecanoyl-CoA; CDP-DG(a-13:0/i-13:0); Coenzyme A; Cytidine monophosphate; Cytidine triphosphate; Dihydroxyacetone phosphate; Glycerol 3-phosphate; Hydrogen Ion; Isotridecanoyl-CoA; LysoPA(a-13:0/0:0); NAD; NADH; PA(a-13:0/i-13:0); PG(16:0/16:0); PGP(a-13:0/i-13:0); Phosphate; Pyrophosphate; Water

## References
PMID 16678169, PMID 21173190, PMID 22409430, PMID 18238778, PMID 16460752, PMID 24549054, PMID 7772607, PMID 14702039, PMID 17974005